One subsystem of Path2Models BMID000000142155, a genome-scale metabolic model of Candidatus Carsonella ruddii PC isolate NHV: 4 reactions and 4 genes.
The model assigns no subsystems; reactions are grouped by the KEGG pathway of their KEGG reaction, so a group may be only a fragment of its pathway. Arrows are two-way because the pipeline did not curate directions.

- H2O + 2 ATP + L-glutamine zwitterion + bicarbonate <=> 2 H(+) + carbamoyl phosphate(2-) + 2 ADP + L-glutamate + phosphate in the intracellular. hydrogen-carbonate:L-glutamine amido-ligase (ADP-forming, carbamate-phosphorylating) (EC 6.3.5.5), encoded by A357_078 or A357_079.
- 2 H2O + (S)-1-pyrroline-5-carboxylate + NAD(+) <=> H(+) + NADH(2-) + L-glutamate in the intracellular. (S)-1-pyrroline-5-carboxylate:NAD+ oxidoreductase (EC 1.5.1.-, 1.5.1.12), encoded by A357_094.
- 2 H2O + (S)-1-pyrroline-5-carboxylate + NADP(+) <=> H(+) + NADPH + L-glutamate in the intracellular. (S)-1-pyrroline-5-carboxylate:NADP+ oxidoreductase (EC 1.5.1.12), encoded by A357_094.
- H(+) + diphosphate(3-) + AMP + (N(omega)-L-arginino)succinate(1-) <=> L-citrulline zwitterion + ATP + L-aspartate(1-) in the intracellular. L-Citrulline:L-aspartate ligase (AMP-forming) (EC 6.3.4.5), encoded by A357_0124.

Genes: A357_078, A357_079, A357_0124, A357_094

Subsystem: Alanine, aspartate and glutamate metabolism